Amino sugar and nucleotide sugar metabolism in Peptacetobacter hiranonis
Subsystem of 89152.0 (lanl/friendlyNets), a genome-scale metabolic model of Peptacetobacter hiranonis. It holds 12 reactions and 9 genes.
The model file names no subsystems; reactions are grouped by the subsystem or pathway that their identifiers have in BiGG, VMH, KEGG or MetaCyc, so a group may be only a fragment of its pathway.

reaction | equation | compartment | EC | gene rule | PMID
rxn01322_c0: N-Acetylneuraminate pyruvate-lyase (N-acetyl-D-mannosamine-forming) | Neu5Ac <=> N-Acetyl-D-mannosamine + Pyruvate | cytosol | 2.7.1.59, 4.1.3.3, 4.2.1.66 | WP_083780547.1 | -
rxn01951_c0: ATP:N-acyl-D-mannosamine 6-phosphotransferase | ATP + N-Acetyl-D-mannosamine => N-Acetylmannosamine 6-phosphate + ADP + H+ | cytosol | 2.7.1.60 | KGNDJEFE_RS08550 | -
rxn01506_c0: N-Acetyl-D-glucosamine 6-phosphate 2-epimerase | N-Acetyl-D-glucosamine 6-phosphate <=> N-Acetylmannosamine 6-phosphate | cytosol | 5.1.3.9 | KGNDJEFE_RS08570 | -
rxn01484_c0: N-Acetyl-D-glucosamine-6-phosphate amidohydrolase | N-Acetyl-D-glucosamine 6-phosphate + H2O <=> Acetate + D-Glucosamine phosphate | cytosol | 3.5.1.25 | nagA | -
rxn00552_c0: D-glucosamine-6-phosphate aminohydrolase (ketol isomerizing) | H2O + D-Glucosamine phosphate => NH3 + D-fructose-6-phosphate | cytosol | 3.5.99.6 | nagB | -
rxn01485_c0: D-Glucosamine 1-phosphate 1,6-phosphomutase | D-Glucosamine1-phosphate <=> D-Glucosamine phosphate | cytosol | 5.4.2.10 | glmM | -
rxn02285_c0: UDP-N-acetylmuramate:NADP+ oxidoreductase | NADP + UDP-MurNAc <=> UDP-N-acetylglucosamine enolpyruvate + NADPH + H+ | cytosol | 1.1.1.158, 1.3.1.98 | murB | -
rxn03638_c0: Acetyl-CoA:D-glucosamine-1-phosphate N-acetyltransferase | D-Glucosamine1-phosphate + Acetyl-CoA => N-Acetyl-D-glucosamine1-phosphate + CoA + H+ | cytosol | 2.3.1.157 | glmU and glmU | -
rxn00293_c0: UTP:N-acetyl-alpha-D-glucosamine-1-phosphate uridylyltransferase | UTP + N-Acetyl-D-glucosamine1-phosphate => PPi + UDP-N-acetylglucosamine | cytosol | 2.7.7.23 | glmU and glmU | -
rxn00461_c0: Phosphoenolpyruvate:UDP-N-acetyl-D-glucosamine 1-carboxyvinyl-transferase | UDP-N-acetylglucosamine + Phosphoenolpyruvate => Phosphate + UDP-N-acetylglucosamine enolpyruvate | cytosol | 2.5.1.7 | murA | -
rxn00295_c0: UDP-N-acetyl-D-glucosamine 4-epimerase | UDP-N-acetylglucosamine => UDP-N-acetyl-D-galactosamine | cytosol | 5.1.3.2, 5.1.3.7 | - | -
rxn00297_c0: UDP-N-acetyl-D-glucosamine 2-epimerase | UDP-N-acetylglucosamine => UDP-N-acetyl-D-mannosamine | cytosol | 5.1.3.14 | - | -

Genes: WP_083780547.1, nagA, KGNDJEFE_RS08550, nagB, KGNDJEFE_RS08570, murB, murA, glmU, glmM